Beta-alanine metabolism in Enterobacter cloacae subsp cloacae ENHKU01
Subsystem of AGORA2 Enterobacter cloacae subsp cloacae ENHKU01, a genome-scale metabolic model of Enterobacter cloacae subsp cloacae ENHKU01, version 2.01. It holds 8 reactions and 20 genes.

reaction | equation | compartment | EC | gene rule | PMID
Aminobutyraldehyde Dehydrogenase | 4-Aminobutanal + H2O + NAD+ => 4-Aminobutanoate + 2 H+ + NADH | cytosol | 1.2.1.-, 1.2.1.19, 1.2.1.3 | (ECENHK_RS18625 or WP_014885162.1 or WP_014883694.1 or ECENHK_RS03105 or WP_014831506.1 or WP_014882024.1) or ECENHK_RS11860 or (WP_014884670.1 or WP_014885559.1 or ECENHK_RS10345 or WP_014883668.1 or ECENHK_RS21085) | -
4-Aminobutyraldehyde:nad[c]+ oxidoreductase | 4-Aminobutanal + H2O + NADP+ <=> 4-Aminobutanoate + 2 H+ + NADPH | cytosol | 1.2.1.3 | ECENHK_RS18625 or WP_014831506.1 or WP_014885162.1 or WP_014883694.1 or ECENHK_RS03105 or WP_014882024.1 | -
Aspartate 1-Decarboxylase | L-aspartate + H+ => beta-alanine + CO2 | cytosol | 4.1.1.11, 4.1.1.15 | 1211025.3.834.peg | -
beta-Alanyl-N(pai)-methyl-L-histidine hydrolase | Anserine + H2O <=> 3-Methylhistidine + beta-alanine | cytosol | - | WP_014885612.1 | -
N-(D-1-carboxyethyl)-beta-alanine:NAD+ oxidoreductase(beta-alanine-forming) | beta-Alanopine + H2O + NAD+ <=> beta-alanine + H+ + NADH + Pyruvate | cytosol | - | ECENHK_RS03730 or WP_006173915.1 | -
N-Acetyl-beta-alanine amidohydrolase | H2O + N-Acetyl-beta-alanine <=> Acetate + beta-alanine | cytosol | - | WP_014883012.1 or ECENHK_RS06615 | -
beta-Alanyl-CoA cmmonia-lyase | beta-Alanyl-CoA <=> H+ + Ammonium + acryloyl-CoA(4-) | cytosol | - | WP_014885687.1 or ECENHK_RS21875 | -
Beta-Aminopropion Aldehyde:NAD+ Oxidoreductase | beta-Aminopropion aldehyde + H2O + NAD+ => beta-alanine + 2 H+ + NADH | cytosol | - | ECENHK_RS18625 or WP_014831506.1 or WP_014885162.1 or WP_014883694.1 or ECENHK_RS03105 or WP_014882024.1 | -